One subsystem of KBase model GCF_000250675.2, a genome-scale metabolic model of Nocardia brasiliensis ATCC 700358: 13 reactions and 32 genes.
The model file names no subsystems; reactions are grouped by the subsystem or pathway that their identifiers have in BiGG, VMH, KEGG or MetaCyc, so a group may be only a fragment of its pathway.

- H+ [extracellular space] + Nitrite [extracellular space] <=> H+ [cytosol] + Nitrite [cytosol]. nitrite transport in via proton symport, reversible, encoded by O3I_RS27290 and O3I_RS10600 and O3I_RS34990 and O3I_RS22310.
- H2O [cytosol] + ATP [cytosol] + Cd2+ [cytosol] => ADP [cytosol] + Phosphate [cytosol] + H+ [cytosol] + Cd2+ [extracellular space]. Cadmium-translocating P-type ATPase (EC 3.6.3.3, 3.6.3.46, 3.A.3.-.-), encoded by O3I_RS18465 and O3I_RS00575 and O3I_RS21430 and O3I_RS20920 and O3I_RS34585 and O3I_RS26485 and O3I_RS17225.
- O2 + FMNH2 + Sulfoacetate => H2O + Glyoxalate + FMN + H+ + Sulfite in the cytosol. FMNH2-dependent monooxygenase (sulfoacetate), encoded by O3I_RS15655 and O3I_RS26085.
- H2O [cytosol] + ATP [cytosol] + Phosphate [extracellular space] <=> ADP [cytosol] + 2 Phosphate [cytosol] + H+ [cytosol]. phosphate-transporting ATPase (EC 3.6.3.27, 3.A.1.7.-, 7.3.2.1), encoded by O3I_RS36640 and O3I_RS03405 and O3I_RS31650 and O3I_RS03395 and O3I_RS03390 and O3I_RS03400.
- H2O [cytosol] + ATP [cytosol] + Zn2+ [extracellular space] => ADP [cytosol] + Phosphate [cytosol] + Zn2+ [cytosol] + H+ [cytosol]. zinc transport via ABC system (EC 3.A.1.15.-, 7.2.2.s), encoded by O3I_RS15935 and O3I_RS02545 and O3I_RS15925 and O3I_RS02535 and O3I_RS15930 and O3I_RS02540.
- H2O [cytosol] + ATP [cytosol] + K+ [extracellular space] => ADP [cytosol] + Phosphate [cytosol] + H+ [cytosol] + K+ [cytosol]. K(+)-importing ATPase (EC 3.6.3.10, 3.6.3.12, 7.2.2.d), encoded by O3I_RS31565 or O3I_RS31560 or O3I_RS31570.
- O2 + Taurine + FMNH2 => H2O + FMN + H+ + Sulfite + Aminoacetaldehyde in the cytosol. FMN-dependent monooxygenase (taurine) (EC 1.14.14.5), encoded by O3I_RS15655 and O3I_RS26085.
- H2O [cytosol] + ATP [cytosol] + Sulfate [extracellular space] => ADP [cytosol] + Phosphate [cytosol] + Sulfate [cytosol] + H+ [cytosol]. sulfate-transporting ATPase (EC 3.6.3.25), encoded by O3I_RS09545 and O3I_RS09560 and O3I_RS09550 and O3I_RS09555.
- H2O [cytosol] + ATP [cytosol] + fe3 [extracellular space] => ADP [cytosol] + Phosphate [cytosol] + H+ [cytosol] + fe3 [cytosol]. ATP phosphohydrolase (ferric-ion-transporting) (EC 3.6.3.30, 7.2.2.e), no gene assigned.
- H2O [cytosol] + ATP [cytosol] + Hg2+ [cytosol] => ADP [cytosol] + Phosphate [cytosol] + H+ [cytosol] + Hg2+ [extracellular space]. Mercury (Hg+2) ABC transporter, encoded by O3I_RS18465 and O3I_RS00575 and O3I_RS21430 and O3I_RS20920 and O3I_RS34585 and O3I_RS26485 and O3I_RS17225.
- O2 + FMNH2 + ethanesulfonate => H2O + FMN + H+ + Acetaldehyde + Sulfite in the cytosol. FMNH2-dependent monooxygenase (ethanesulfonate), encoded by O3I_RS15655 and O3I_RS26085.
- H2O [cytosol] + ATP [cytosol] + H2S2O3 [extracellular space] => ADP [cytosol] + Phosphate [cytosol] + H+ [cytosol] + H2S2O3 [cytosol]. thiosulfate transport via ABC system (EC 3.6.3.25, 7.3.2.d), encoded by O3I_RS09545 or O3I_RS09560.
- O2 + FMNH2 + Isethionate => H2O + FMN + H+ + Sulfite + Glycolaldehyde in the cytosol. FMNH2-dependent monooxygenase (EC 1.14.14.5), encoded by O3I_RS15655 and O3I_RS26085.

Subsystem: Inorganic Ion Transport and Metabolism